Transport in Helicobacter pylori J99
Subsystem of 85963.7 (emmamglass/PATHGENN), a genome-scale metabolic model of Helicobacter pylori J99. It holds 46 reactions.
The model file names no subsystems; reactions are grouped by the subsystem or pathway that their identifiers have in BiGG, VMH, KEGG or MetaCyc, so a group may be only a fragment of its pathway.

- Guanosine [extracellular] <-> Guanosine [cytosol]. guanosine transport via diffusion (extracellular to periplasm), no gene assigned.
- 2 NADPH [cytosol] + O2 [cytosol] + 14 H+ [cytosol] -> 2 H2O [extracellular] + 12 H+ [extracellular] + 2 NADP [cytosol]. Light_rxn_1, no gene assigned.
- L-Tryptophan [extracellular] + H2O [extracellular] + ATP [cytosol] -> ADP [cytosol] + Phosphate [cytosol] + L-Tryptophan [cytosol] + H+ [cytosol]. Nonpolar-Amino-Acid-Transporting Atpase (EC 3.6.3.22), no gene assigned.
- 2 L-Phenylalanine [extracellular] + 2 H+ [extracellular] <-> 2 L-Phenylalanine [cytosol] + 2 H+ [cytosol]. Cotransport of L-phenylalanine and H+, no gene assigned.
- Riboflavin [extracellular] <-> Riboflavin [cytosol]. Riboflavin permease, no gene assigned.
- Co2+ [extracellular] <-> Co2+ [cytosol]. cobalt (Co+2) transport via diffusion (extracellular to periplasm), no gene assigned.
- Ca2+ [extracellular] + Na+ [extracellular] <-> Ca2+ [cytosol] + Na+ [cytosol]. calcium / sodium antiporter (1:1), no gene assigned.
- Folate [extracellular] <-> Folate [cytosol]. Folate Transport (Plasma Membrane), no gene assigned.
- 3 ADP [cytosol] + 3 Phosphate [extracellular] + 14 H+ [extracellular] <-> 3 H2O [cytosol] + 3 ATP [cytosol] + 11 H+ [cytosol]. Light_rxn_2, no gene assigned.
- L-Asparagine [extracellular] + Na+ [extracellular] <-> L-Asparagine [cytosol] + Na+ [cytosol]. Asparagine/Na+ symporter, no gene assigned.
- Nicotinamide [extracellular] <-> Nicotinamide [cytosol]. Nicotinamide Transport, no gene assigned.
- Oxaloacetate [extracellular] + Citrate [extracellular] + H+ [extracellular] <-> Oxaloacetate [cytosol] + H+ [cytosol] + Citrate [cytosol]. JM_Cre_733, no gene assigned.
- 2-Oxoglutarate [extracellular] + Citrate [extracellular] <-> 2-Oxoglutarate [cytosol] + Citrate [cytosol]. Dicarboxylate/tricarboxylate carrier (akg:cit), no gene assigned.
- 2 L-Methionine [extracellular] + 2 H+ [extracellular] <-> 2 L-Methionine [cytosol] + 2 H+ [cytosol]. Cotransport of L-methionine and H+, no gene assigned.
- 2 Cl- [extracellular] + H+ [extracellular] <-> 2 Cl- [cytosol] + H+ [cytosol]. Chloride/Proton Antiport, no gene assigned.
- Tetrathionate [extracellular] + Menaquinol 8 [extracellular] <-> Menaquinone 8 [cytosol] + 2 H2S2O3 [cytosol]. Tetrathionate Reductase, no gene assigned.
- Mn2+ [extracellular] + H2O [extracellular] + ATP [cytosol] <-> Mn2+ [cytosol] + ADP [cytosol] + Phosphate [cytosol] + H+ [cytosol]. Abc-Type Manganese Permease Complex (EC 3.6.3.35, 3.A.1.15.-, 7.2.2.c), no gene assigned.
- 2 L-Alanine [extracellular] + 2 H+ [extracellular] <-> 2 L-Alanine [cytosol] + 2 H+ [cytosol]. Cotransport of L-alanine and H+, no gene assigned.
- L-Proline [extracellular] + H2O [extracellular] + ATP [cytosol] -> ADP [cytosol] + Phosphate [cytosol] + H+ [cytosol] + L-Proline [cytosol]. Nonpolar-Amino-Acid-Transporting Atpase (EC 3.6.3.22), no gene assigned.
- L-Proline [extracellular] + Na+ [extracellular] <-> L-Proline [cytosol] + Na+ [cytosol]. Na+/Proline-L Symporter, no gene assigned.
- N2 [extracellular] <-> N2 [cytosol]. Nitrogen exchange, diffusion, no gene assigned.
- Deoxycytidine [extracellular] <-> Deoxycytidine [cytosol]. deoxycytidine transport via diffusion (extracellular to periplasm), no gene assigned.
- PAN [extracellular] + Na+ [extracellular] <-> PAN [cytosol] + Na+ [cytosol]. Pantothenate sodium symporter (periplasm), no gene assigned.
- Adenosine [extracellular] <-> Adenosine [cytosol]. adenosine transport via diffusion (extracellular to periplasm), no gene assigned.
- Mg [extracellular] <-> Mg [cytosol]. magnesium transport in/out via permease (no H+) (EC 1.A.35.-.-), no gene assigned.
- BIOT [extracellular] <-> BIOT [cytosol]. TRANS-RXN0-240.cp, no gene assigned.
- L-Tyrosine [extracellular] + H2O [extracellular] + ATP [cytosol] -> ADP [cytosol] + Phosphate [cytosol] + H+ [cytosol] + L-Tyrosine [cytosol]. ATP phosphohydrolase (polar-amino-acid-importing) (EC 3.6.3.21), no gene assigned.
- 2 L-Histidine [extracellular] + 2 H+ [extracellular] <-> 2 H+ [cytosol] + 2 L-Histidine [cytosol]. Cotransport of L-histidine and H+, no gene assigned.
- Phosphoenolpyruvate [cytosol] + D-Fructose [extracellular] -> Pyruvate [cytosol] + D-fructose-6-phosphate [cytosol]. Fructose transport via PEP:Pyr PTS (f6p generating), no gene assigned.
- Oxaloacetate [extracellular] + H+ [extracellular] + 2 Na+ [extracellular] <-> CO2 [cytosol] + Pyruvate [cytosol] + 2 Na+ [cytosol]. Oxaloacetate Decarboxylase (na pump), no gene assigned.
- L-Threonine [extracellular] + Na+ [extracellular] <-> L-Threonine [cytosol] + Na+ [cytosol]. L-threonine  via sodium symport (periplasm), no gene assigned.
- H+ [extracellular] + Nitrite [extracellular] + 3 Menaquinol 8 [extracellular] -> 2 H2O [cytosol] + NH3 [cytosol] + 3 Menaquinone 8 [cytosol]. nitrite Reductase (Menaquinole-8, periplasm), no gene assigned.
- Oxalate [extracellular] + 2 H+ [extracellular] <-> 2 H+ [cytosol] + Oxalate [cytosol]. Oxalate transport via proton symport, no gene assigned.
- Citrulline [extracellular] <-> Citrulline [cytosol]. TRANS-RXN-227.cm, no gene assigned.
- Thiamin [extracellular] + H2O [extracellular] + ATP [cytosol] -> ADP [cytosol] + Phosphate [cytosol] + H+ [cytosol] + Thiamin [cytosol]. Thiamine Transport Via Abc System (EC 7.6.2.p), no gene assigned.
- Pyridoxol [extracellular] <-> Pyridoxol [cytosol]. Vitamin B6 Transport (Plasma Membrane), no gene assigned.
- 2 H+ [extracellular] + 2 L-Cysteine [extracellular] <-> 2 H+ [cytosol] + 2 L-Cysteine [cytosol]. Cotransport of L-cysteine and H+, no gene assigned.
- L-Valine [extracellular] + Na+ [extracellular] <-> L-Valine [cytosol] + Na+ [cytosol]. L-Valine Transport In Via Sodium Symport, no gene assigned.
- 2 H+ [extracellular] + 2 L-Leucine [extracellular] <-> 2 H+ [cytosol] + 2 L-Leucine [cytosol]. Cotransport of L-leucine and H+, no gene assigned.
- 2 L-Serine [extracellular] + 2 H+ [extracellular] <-> 2 L-Serine [cytosol] + 2 H+ [cytosol]. Cotransport of L-serine and H+, no gene assigned.
- D-Glucose [extracellular] + Phosphoenolpyruvate [cytosol] -> Pyruvate [cytosol] + D-glucose-6-phosphate [cytosol]. D-Glucose Transport Via Pep:Pyr Pts, no gene assigned.
- 2 Glycine [extracellular] + 2 H+ [extracellular] <-> 2 Glycine [cytosol] + 2 H+ [cytosol]. Cotransport of L-glycine and H+, no gene assigned.
- H+ [extracellular] + L-Isoleucine [extracellular] <-> H+ [cytosol] + L-Isoleucine [cytosol]. Trans-Rxnbwi-115637.Ce.Maizeexp.Ile_Ile, no gene assigned.
- L-Glutamate [extracellular] + L-Aspartate [extracellular] <-> L-Glutamate [cytosol] + L-Aspartate [cytosol]. aspartate-glutamate peroxisomal shuttle, no gene assigned.
- L-Arginine [extracellular] + L-Glutamine [extracellular] <-> L-Arginine [cytosol] + L-Glutamine [cytosol]. sodium independent glutamine/arginine exchange, no gene assigned.
- L-Lysine [extracellular] <-> L-Lysine [cytosol]. L-lysine transport via diffusion (extracellular to periplasm), no gene assigned.